# De Novo Triacylglycerol Biosynthesis TG(20:0/16:0/a-21:0) (SMP0105450, PW106491)

Organism: Rattus norvegicus
Category: Metabolic

## Summary
A triglyceride (TG, triacylglycerol, TAG, or triacylglyceride) is an ester derived from glycerol and three fatty acids. Triglycerides are the main constituents of body fat in humans and other animals, as well as vegetable fat. They are also present in the blood to enable the bidirectional transference of adipose fat and blood glucose from the liver, and are a major component of human skin oils (Wikipedia). De novo biosynthesis of triglycerides is also known as the phosphatidic acid pathway, and it is mainly associated with the liver and adipose tissue. All membrane-localized enzymes are coloured dark green in the image. First, dihydroxyacetone phosphate (or glycerone phosphate) from glycolysis is used by the cytosolic enzyme glycerol-3-phosphate dehydrogenase [NAD(+)] to synthesize sn-glycerol 3-phosphate. Second, the mitochondrial outer membrane enzyme glycerol-3-phosphate acyltransferase esterifies an acyl-group to the sn-1 position of sn-glycerol 3-phosphate to form 1-acyl-sn-glycerol 3-phosphate (lysophosphatidic acid or LPA). The next three steps are localized to the endoplasmic reticulum membrane. The enzyme 1-acyl-sn-glycerol-3-phosphate acyltransferase converts LPA into phosphatidic acid (1,2-diacyl-sn-glycerol 3-phosphate) by esterifying an acyl-group to the sn-2 position of the glycerol backbone. Next, magnesium-dependent phosphatidate phosphatase catalyzes the conversion of phosphatidic acid into diacylglycerol. Last, the enzyme diacylglycerol O-acyltransferase synthesizes triacylglycerol from diacylglycerol and a fatty acyl-CoA.

## Steps
1. NADH + Dihydroxyacetone phosphate + Hydrogen Ion => NAD + Glycerol 3-phosphate; catalysed by Glycerol-3-phosphate dehydrogenase [NAD(+)], cytoplasmic (Gpd1l)
2. Eicosanoyl-CoA + Glycerol 3-phosphate => Coenzyme A + LPA(20:0/0:0); catalysed by Glycerol-3-phosphate acyltransferase 2, mitochondrial (Gpat2)
3. Transport: LPA(20:0/0:0) [Mitochondrial Outer Membrane] => LPA(20:0/0:0) [Endoplasmic Reticulum Membrane]
4. LPA(20:0/0:0) + Palmityl-CoA => Coenzyme A + PA(20:0/16:0); catalysed by 1-acylglycerol-3-phosphate O-acyltransferase 1
5. Water + PA(20:0/16:0) => DG(20:0/16:0/0:0) + Phosphate; catalysed by Lipin 2
6. DG(20:0/16:0/0:0) + Anteisoheneicosanoyl-CoA => Coenzyme A + TG(20:0/16:0/a-21:0); catalysed by Diacylglycerol O-acyltransferase (Dgat1)

## Linked pathways
Glycolysis via Dihydroxyacetone phosphate

## Proteins
Glycerol-3-phosphate dehydrogenase [NAD(+)] (Gpd1l, D3ZAP9); Glycerol-3-phosphate acyltransferase 2, mitochondrial (Gpat2, D3ZI76); 1-acylglycerol-3-phosphate O-acyltransferase 1; Lipin 2; Diacylglycerol O-acyltransferase 1 (Dgat1, Q9ERM3)

## Metabolites
Anteisoheneicosanoyl-CoA; Coenzyme A; DG(20:0/16:0/0:0); Dihydroxyacetone phosphate; Eicosanoyl-CoA; Glycerol 3-phosphate; Hydrogen Ion; LPA(20:0/0:0); NAD; NADH; PA(20:0/16:0); Palmityl-CoA; Phosphate; TG(20:0/16:0/a-21:0); Water